Cysteine Metabolism in an organism or community that the file does not name
Subsystem of NT5023 (franciscozorrilla/melanie_screen_GEMs), a genome-scale metabolic model of an organism or community that the file does not name. It holds 10 reactions and 12 genes.
The model file names no subsystems; reactions are grouped by the subsystem or pathway that their identifiers have in BiGG, VMH, KEGG or MetaCyc, so a group may be only a fragment of its pathway.

1. Alanyl aminopeptidase (cys-gly), EC 3.4.13.18
   Cys-Gly + H2O -> L-Cysteine + Glycine  (cytosol)
   Genes: LR134354_1_2095

2. Cysteine Desulfhydrase, EC 4.4.1.8
   L-Cysteine + H2O -> Hydrogen sulfide + Ammonium + Pyruvate  (cytosol)
   Genes: LR134354_1_2315 or LR134354_1_748

3. Cysteine synthase, EC 2.5.1.65
   O-Acetyl-L-serine + Hydrogen sulfide -> Acetate + L-Cysteine + H+  (cytosol)
   Genes: LR134354_1_1750

4. Cysteine transaminase, EC 2.6.1.3
   2-Oxoglutarate + L-Cysteine <-> L-Glutamate + Mercaptopyruvate  (cytosol)
   Genes: LR134354_1_2001

5. Sulfate adenyltransferase, EC 2.7.7.4
   ATP + GTP + H2O + Sulfate -> Adenosine 5'-phosphosulfate + GDP + Phosphate + Diphosphate  (cytosol)
   Genes: LR134354_1_1523 or LR134354_1_1985

6. Adenylyl-sulfate kinase, EC 2.7.1.25
   Adenosine 5'-phosphosulfate + ATP -> ADP + H+ + 3'-Phosphoadenylyl sulfate  (cytosol)
   Genes: LR134354_1_2144 or LR134354_1_939

7. Phosphoadenylyl-sulfate reductase (thioredoxin), EC 1.8.4.8
   3'-Phosphoadenylyl sulfate + Reduced thioredoxin -> 2 H+ + Adenosine 3',5'-bisphosphate + Sulfite + Oxidized thioredoxin  (cytosol)
   Genes: LR134354_1_2139

8. 3',5'-bisphosphate nucleotidase, EC 3.1.3.7
   H2O + Adenosine 3',5'-bisphosphate -> AMP + Phosphate  (cytosol)

9. Serine O-acetyltransferase, EC 2.3.1.30
   Acetyl-CoA + L-Serine <-> O-Acetyl-L-serine + CoA  (cytosol)
   Genes: LR134354_1_1639

10. O-acetyl-L-serine sulfhydrylase, EC 2.5.1.47
   O-Acetyl-L-serine + Thiosulfate -> Acetate + S-Sulfo-L-cysteine  (cytosol)
   Genes: LR134354_1_262

Genes: LR134354_1_2144, LR134354_1_939, LR134354_1_2095, LR134354_1_2315, LR134354_1_748, LR134354_1_1750, LR134354_1_2001, LR134354_1_2139, LR134354_1_1523, LR134354_1_1985, LR134354_1_1639, LR134354_1_262